888746.3 (emmamglass/ProbioticsAndWomensHealth), a genome-scale metabolic model of Streptococcus peroris ATCC 700780: subsystems with one or two reactions
The model file names no subsystems; reactions are grouped by the subsystem or pathway that their identifiers have in BiGG, VMH, KEGG or MetaCyc, so a group may be only a fragment of its pathway.
The model names genes by KEGG entries, such as vir:X953_15095. These are probably homologs, not this organism's own genes.

1. Sulfatide sulfohydrolase, EC 3.1.6.1, 3.1.6.8
   Sulfatide + H2O <=> Sulfate + Cerebroside + H+  (cytosol)
   Genes: vir:X953_15095
2. Acylneuraminyl hydrolase, EC 3.2.1.18
   Cerebroside + 5-acetamido-3,5-dideoxy-D-glycero-beta-D-galacto-non-2-ulopyranosonate <=> GM4 + H2O  (cytosol)
   Genes: sor:SOR_0548
Subsystem: Sphingolipid metabolism

1. Estrone 3-sulfate sulfohydrolase, EC 3.1.6.1, 3.1.6.2
   Estrone 3-sulfate + H2O => Estrone + Sulfate + H+  (cytosol)
   Genes: vir:X953_15095
Subsystem: Steroid hormone biosynthesis

1. N-Acetyl-D-galactosaminyl-(N-acetylneuraminyl)-D-galactosyl-D- glucosylceramide N-acetylhexosaminohydrolase, EC 3.2.1.52
   GM2 + H2O <=> N-Acetyl-beta-D-galactosamine + GM3  (cytosol)
   Genes: koa:H3L93_07785 or aswu:HUW51_05890
Subsystem: Glycosphingolipid biosynthesis - ganglio series

1. Glu-Trna(Gln):L-Glutamine Amido-Ligase(Adp-Forming), EC 6.3.5.7
   L-Glutamine + Glu-tRNA(Gln) + H2O + ATP <=> L-Glutamate + Gln-tRNA(Gln) + ADP + Phosphate + H+  (cytosol)
   Genes: ste:STER_1592 or ert:EUR_22340 or stv:V470_07775 or scp:HMPREF0833_11093 or era:ERE_19120
2. Asp-tRNA(Asn):L-glutamine amido-ligase (ADP-forming), EC 6.3.5.6
   Asn-tRNA(Asn) + ADP + Phosphate + L-Glutamate + 2 H+ <=> Asp-tRNA(Asn) + H2O + ATP + L-Glutamine  (cytosol)
   Genes: ste:STER_1592 or ert:EUR_22340 or stv:V470_07775 or scp:HMPREF0833_11093 or era:ERE_19120
Subsystem: Aminoacyl-tRNA biosynthesis

1. 4-isopropenyl-7-methyloxepan-2-one lactonohydrolase, EC 3.1.1.83
   (4S,7R)-4-Isopropenyl-7-methyl-2-oxo-oxepanone + H2O => (3S)-6-Hydroxy-3-isopropenyl-heptanoate + H+  (cytosol)
   Genes: lmoi:VV02_08280
Subsystem: Limonene and pinene degradation

1. epsilon-Caprolactone lactonohydrolase, EC 3.1.1.-, 3.1.1.17
   2-Oxepanone + H2O => 6-Hydroxyhexanoate + H+  (cytosol)
   Genes: lmoi:VV02_08280
Subsystem: Caprolactam degradation

1. CTP:3-deoxy-D-manno-octulosonate cytidylyltransferase, EC 2.7.7.38
   KDO + CTP => CMP-KDO + PPi + H+  (cytosol)
   Genes: lyj:FKV23_08795
2. Udp-2,3-Bis(3-Hydroxytetradecanoyl)Glucosamine:2,3-Bis-(3-Hydroxytetradecanoyl)-Alpha-D-Glucosaminyl-1-Phosphate 2,3-Bis(3-Hydroxytetradecanoyl)-Glucosaminyltransferase, EC 2.4.1.182
   UDP-2,3-bis(3-hydroxytetradecanoyl)glucosamine + Lipid X <=> Lipid A disaccharide + UDP  (cytosol)
   Genes: bacc:BRDCF_p905
Subsystem: Lipopolysaccharide biosynthesis

1. Acetyl-Coa:Phosphate Acetyltransferase, EC 2.3.1.8
   Phosphate + Acetyl-CoA <=> Acetylphosphate + CoA  (cytosol)
   Genes: sor:SOR_0946
2. Acetate Kinase (Ec:2.7.2.1), EC 2.7.2.15
   ATP + Acetate <=> ADP + Acetylphosphate  (cytosol)
   Genes: sor:SOR_0178 or achr:C2U31_11105
Subsystem: Taurine and hypotaurine metabolism

1. (S)-2-Hydroxy-2-Methyl-3-Oxobutanoate Carboxy-Lyase, EC 4.1.1.5
   H+ + (2S)-2-hydroxy-2-methyl-3-oxobutanoate => (-)-acetoin + CO2  (cytosol)
   Genes: strn:SNAG_0698
2. butanal dehydrogenase, EC 1.2.1.10, 1.2.1.57, 1.2.1.87
   Butanal + NAD + CoA <=> Butyryl-CoA + NADH + H+  (cytosol)
   Genes: sor:SOR_0187
Subsystem: Butanoate metabolism

1. 4-oxalocrotonate tautomerase, EC 5.3.2.-, 5.3.2.6
   2-Hydroxymuconate <=> 4-Oxalocrotonate  (cytosol)
   Genes: spn:SP_1017
2. 4-Carboxymethylbut-3-en-4-olide enol-lactonohydrolase, EC 3.1.1.24
   3-oxoadipate-enol-lactone + H2O <=> 3-Oxoadipate + H+  (cytosol)
   Genes: tpyo:X956_01510
Subsystem: Benzoate degradation

1. 2-Hydroxy-5-Methyl-Cis,Cis-Muconate 2-Oxo-5-Methyl-Cis-Muconate Isomerase, EC 5.3.2.-
   2-Hydroxy-5-methyl-cis,cis-muconate <=> 2-Oxo-5-methyl-cis-muconate  (cytosol)
   Genes: spn:SP_1017
Subsystem: Xylene degradation

1. Retinol Dehydrogenase, EC 1.1.1.1, 1.1.1.105
   Retinol + NAD <=> Retinal + NADH + H+  (cytosol)
   Genes: scn:Solca_0757 or spn:SP_1855
Subsystem: Retinol metabolism

1. FMNH2:NAD+ oxidoreductase, EC 1.5.1.-, 1.5.1.29, 1.5.1.39
   NAD + FMNH2 <=> NADH + FMN + H+  (cytosol)
   Genes: lga:LGAS_1750 or lpw:LpgJCM5343_16820 or lpw:LpgJCM5343_16810
2. FMN reductase, EC 1.5.1.-, 1.5.1.29, 1.5.1.38
   NADPH + FMN + H+ <=> NADP + FMNH2  (cytosol)
   Genes: pnp:IJ22_29990
Subsystem: Butirosin and neomycin biosynthesis

1. Pyruvate Dehydrogenase, EC 1.2.1.-, 1.2.1.M10, 1.2.4.1
   NAD + CoA + Pyruvate <=> NADH + CO2 + Acetyl-CoA  (cytosol)
   Genes: strn:SNAG_0994 or soi:I872_04520 or strn:SNAG_0993 or stra:ATM98_02435
Subsystem: pyruvate fermentation to acetate and lactate I

1. O3-Acetyl-L-serine acetate-lyase (adding hydrogen sulfide), EC 2.5.1.47
   O-Acetyl-L-serine + Selenide <=> Selenocysteine + Acetate  (cytosol)
   Genes: sor:SOR_1953
Subsystem: superpathway of seleno-compound metabolism

1. Carbonic acid hydro-lyase, EC 4.2.1.1
   H+ + H2CO3 <=> H2O + CO2  (cytosol)
   Genes: strn:SNAG_0082
Subsystem: cyanate degradation

1. rxn07573, EC 1.1.1.-
   3-Oxostearoyl-CoA + NADPH + H+ <=> 3-Hydroxystearoyl-CoA + NADP  (cytosol)
   Genes: smb:smi_1680
Subsystem: Biosynthesis of unsaturated fatty acids

1. Biotin:CoA ligase (AMP-forming), EC 6.2.1.11, 6.3.4.10, 6.3.4.11
   BIOT + ATP => Biotinyl-5-AMP + PPi  (cytosol)
   Genes: sor:SOR_0431 or wct:WS74_0558
2. Biotinyl-5'-AMP:apo-[carboxylase] ligase (AMP-forming), EC 6.3.4.10, 6.3.4.11, 6.3.4.15
   Apo-[carboxylase] + Biotinyl-5-AMP <=> AMP + 2 H+ + Holo-[carboxylase]  (cytosol)
   Genes: sor:SOR_0431 or wct:WS74_0558
Subsystem: Biotin metabolism

1. Cholesterol:Nad+ 3-Oxidoreductase, EC 1.1.1.145, 5.3.3.1
   Cholesterol + NAD <=> Cholestenone + NADH + H+  (cytosol)
   Genes: kbs:EPA93_33540
Subsystem: Steroid degradation

1. Acrylamidase, EC 3.5.1.4
   Acrylamide + H2O => Acrylate + NH3  (cytosol)
   Genes: lagg:B0E33_10030 or vei:Veis_0353
Subsystem: Styrene degradation

1. GDPmannose:dolichyl-phosphate O-beta-D-mannosyltransferase, EC 2.4.1.83
   Dolichyl phosphate + H+ + GDP-mannose <=> Dolichyl phosphate D-mannose + GDP  (cytosol)
   Genes: fnu:FN1094 or mag:amb1082
Subsystem: N-Glycan biosynthesis

1. Adenylyl-Molybdopterin:Molybdate Molybdate Transferase (Amp-Forming), EC 2.10.1.1
   Molybdate + 5'-O-{[({[(5aR,8R,9aR)-2-amino-4-oxo-6-sulfanyl-7-sulfido-3,5,5a,8,9a,10-hexahydro-4H-pyrano[3,2-g]pteridin-8-yl]methoxy}phosphinato)oxy]phosphinato}adenosine + H+ <=> Mo-molybdopterin + H2O + AMP  (cytosol)
   Genes: iva:Isova_2221 or aai:AARI_04680
Subsystem: molybdenum cofactor biosynthesis

1. rxn04482
   (S)-4-Hydroxymandelate + FMN <=> 4-Hydroxybenzoylformate + FMNH2  (cytosol)
   Genes: noe:CLI64_13360
Subsystem: Biosynthesis of vancomycin group antibiotics

1. Transketolase, Putative, EC 2.2.1.1
   D-fructose-6-phosphate + Glyceraldehyde3-phosphate <=> D-Xylulose5-phosphate + D-Erythrose4-phosphate  (cytosol)
   Genes: apv:Apar_0129 or sor:SOR_0183
2. Sedoheptulose 1,7-Bisphosphate D-Glyceraldehyde-3-Phosphate-Lyase, EC 4.1.2.-, 4.1.2.13
   Glycerone-phosphate + D-Erythrose4-phosphate <=> Sedoheptulose 1,7-bisphosphate  (cytosol)
   Genes: sgo:SGO_1745
Subsystem: Carbon fixation in photosynthetic organisms

1. 1-deoxy-1-imino-D-erythrose 4-phosphate synthase, EC 2.2.1.1
   Aminofructose 6-phosphate + ribose-5-phosphate <=> Iminoerythrose 4-phosphate + Sedoheptulose7-phosphate  (cytosol)
   Genes: apv:Apar_0129 or sor:SOR_0183
Subsystem: Biosynthesis of ansamycins

1. 2-Oxoglutarate dehydrogenase complex, EC 1.2.1.M9, 1.2.4.2, 1.8.1.4
   NAD + CoA + 2-Oxoglutarate <=> NADH + CO2 + Succinyl-CoA  (cytosol)
   Genes: soi:I872_04520
Subsystem: superpathway of cytosolic glycolysis (plants), pyruvate dehydrogenase and TCA cycle

1. 3-Hydroxypropionyl-CoA hydro-lyase, EC 4.2.1.116, 4.2.1.17
   3-Hydroxypropanoyl-CoA <=> Acrylyl-CoA + H2O  (cytosol)
   Genes: dex:HWD60_13890
Subsystem: beta-Alanine metabolism

1. Atech2, EC 4.2.1.119, 4.2.1.17, 4.2.1.55
   3-Hydroxybutanoyl-CoA <=> H2O + Crotonyl-CoA  (cytosol)
   Genes: dex:HWD60_13890
Subsystem: unsaturated, even numbered fatty acid beta-oxidation

1. Phosphoenolpyruvate:glycerone phosphotransferase, EC 2.7.1.121
   Glycerone + Phosphoenolpyruvate => Pyruvate + Glycerone-phosphate  (cytosol)
   Genes: ssm:Spirs_2699 or cai:Caci_1098
Subsystem: glycerol degradation V

1. Alcohol:Nad+ Oxidoreductase, EC 1.1.1.1
   (2-Naphthyl)methanol + NAD <=> 2-Naphthaldehyde + NADH + H+  (cytosol)
   Genes: sor:SOR_0187 or spn:SP_1855
2. 1-Hydroxymethylnaphthalene:Nad+ Oxidoreductase, EC 1.1.1.1
   1-Naphthalenemethanol + NAD <=> 1-Naphthaldehyde + NADH + H+  (cytosol)
   Genes: sor:SOR_0187 or spn:SP_1855
Subsystem: Naphthalene degradation

1. 3,4-Dihydroxyphenylglycolaldehyde Reductase, EC 1.1.1.1
   3,4-Dihydroxymandelaldehyde + NADH + H+ <=> 3,4-Dihydroxyphenylethyleneglycol + NAD  (cytosol)
   Genes: sor:SOR_0187 or spn:SP_1855
2. 4-Hydroxyphenylpyruvate:oxygen oxidoreductase (decarboxylating), EC 1.2.3.13
   2 p-hydroxyphenylpyruvate + O2 => 2 4-Hydroxyphenylacetate + 2 CO2  (cytosol)
Subsystem: Tyrosine metabolism

1. Zeaxanthin Glucosyltransferase, EC 2.4.1.276
   Zeaxanthin + 2 UDP-glucose <=> Zeaxanthin diglucoside + 2 UDP  (cytosol)
   Genes: lep:Lepto7376_4155
Subsystem: Carotenoid biosynthesis

1. (R)-Prunasin beta-D-glucohydrolase, EC 3.2.1.118
   H2O + (R)-Prunasin <=> Mandelonitrile + ALPHA-D-GLUCOSE  (cytosol)
   Genes: now:GBF35_11770
2. amygdalin beta-glucosidase, EC 3.2.1.117
   (R)-Prunasin + ALPHA-D-GLUCOSE <=> (R)-Amygdalin + H2O  (cytosol)
   Genes: now:GBF35_11770
Subsystem: Cyanoamino acid metabolism

1. Beta-D-Glucosyl-2-Coumarinate Glucohydrolase, EC 3.2.1.21
   beta-D-Glucosyl-2-coumarinate + H2O <=> 2-Coumarinate + beta-D-Glucose  (cytosol)
   Genes: now:GBF35_11770
2. S-Adenosyl-L-Methionine:Caffeoyl-Coa 3-O-Methyltransferase, EC 2.1.1.104
   5-Hydroxyferuloyl-CoA + S-Adenosyl-L-methionine <=> Sinapoyl-CoA + S-Adenosyl-homocysteine + H+  (cytosol)
   Genes: bce:BC4378
Subsystem: Phenylpropanoid biosynthesis

1. ATP:lipoate adenylyltransferase, EC 2.7.7.63
   (R)-Lipoic acid + ATP => PPi + Lipoyl-AMP  (cytosol)
   Genes: scf:Spaf_1059
2. rxn07585, EC 2.7.7.63
   Lipoyl-AMP + Apoprotein <=> Protein N6-(lipoyl)lysine + AMP + 2 H+  (cytosol)
   Genes: scf:Spaf_1059
Subsystem: Lipoic acid metabolism

1. S-Methyl-5'-Thioadenosine Amidohydrolase, EC 3.5.4.31
   H2O + H+ + 5-Methylthioadenosine <=> 5'-Deoxy-5'-methylthioinosine + NH3  (cytosol)
   Genes: spn:SP_1356
Subsystem: S-methyl-5'-thioadenosine degradation III

1. Glutathione: 15-HPETE oxidoreductase, EC 1.11.1.9
   15(S)-HPETE + 2 GSH => 15(S)-HETE + H2O + Oxidized glutathione  (cytosol)
   Genes: hnv:DDQ68_09285
2. Glutathione: 5-HPETE oxidoreductase, EC 1.11.1.9
   5(S)-HPETE + 2 GSH => 5-HETE + H2O + Oxidized glutathione  (cytosol)
   Genes: hnv:DDQ68_09285
Subsystem: Arachidonic acid metabolism

1. Hydroxymethylglutaryl Coa Synthase, Mitochondrial, EC 2.3.3.10, 4.1.3.5
   Acetoacetyl-CoA + H2O + Acetyl-CoA => CoA + H+ + HMG-CoA  (cytosol)
   Genes: sni:INV104_14720
Subsystem: Synthesis and degradation of ketone bodies

1. Cephalosporin-C acetylhdrolase, EC 3.1.1.41
   Cephalosporin C + H2O <=> Deacetylcephalosporin C + Acetate + H+  (cytosol)
   Genes: strn:SNAG_0541
Subsystem: Penicillin and cephalosporin biosynthesis

1. rxn41088_c
   Isobutyryl-CoA + 9 NADPH + 8 H+ + 2 Malonyl-acyl-carrierprotein- <=> (E)-8-methyl-6-nonenoate + 5 H2O + 9 NADP + CoA + 2 ACP  (cytosol)
2. RXN-8926
   3 H2O + H+ + Isobutyryl-CoA + 2 Malonyl-acyl-carrierprotein- <=> 4 O2 + CoA + 2 ACP + (E)-8-methyl-6-nonenoate  (cytosol)
Subsystem: capsaicin biosynthesis

1. rxn45744_c
   (2S)-2,3-bis{[(3R,7R,11R)-3,7,11,15-tetramethylhexadecyl]oxy}propyl phosphate + 16 Oxidized-ferredoxins <=> 2,3-Bis-O-(geranylgeranyl)glycerol 1-phosphate + 16 H+ + 16 Reduced-ferredoxins  (cytosol)
2. rxn46348_c, EC 1.3.1.101
   8 NAD(P)+ + (2S)-2,3-bis{[(3R,7R,11R)-3,7,11,15-tetramethylhexadecyl]oxy}propyl phosphate <=> 8 H+ + 2,3-Bis-O-(geranylgeranyl)glycerol 1-phosphate + 8 NADH-P-OR-NOP  (cytosol)
Subsystem: archaetidylserine and archaetidylethanolamine biosynthesis

1. L-Aspartate-4-Semialdehyde Hydro-Lyase (Adding Pyruvate And Cyclizing), EC 4.2.1.52
   Pyruvate + L-Aspartate4-semialdehyde => Dihydrodipicolinate + 2 H2O + H+  (cytosol)
Subsystem: L-lysine biosynthesis I

1. benzene-1,4-diol synthase, EC 3.5.4.-
   p-Aminophenol + H2O + H+ <=> Quinol + NH3  (cytosol)
Subsystem: 4-aminophenol degradation

1. Trans-Rxn0-239.Cp
   Nitrite [extracellular] + Nitrate [extracellular] <=> Nitrate [cytosol] + Nitrite [cytosol]
Subsystem: nitrate reduction I (denitrification)

1. R09996
   2 NO <=> O2 + N2  (cytosol)
Subsystem: nitrite-dependent anaerobic methane oxidation

1. Reduced Flavodoxin:Dinitrogen Oxidoreductase (Atp-Hydrolysing), EC 1.19.6.1
   6 Reduced-flavodoxins + H2O + ATP + 7 H+ + N2 <=> 6 Oxidized-flavodoxins + ADP + Phosphate + 2 NH3  (cytosol)
Subsystem: nitrogen fixation II (flavodoxin)

1. 4-Hydroxyphenylacetate Hydrolase, EC 3.1.1.-, 3.1.1.2
   4-Hydroxyphenylacetate + H2O <=> Acetate + Quinol  (cytosol)
Subsystem: Bisphenol degradation

1. rxn41427_c, EC 2.8.1.m
   3 H+ + H2S + L-Aspartate4-semialdehyde + 2 Reduced-ferredoxins <=> H2O + Homocysteine + 2 Oxidized-ferredoxins  (cytosol)
Subsystem: L-methionine biosynthesis IV (archaea)

1. RXN-9458.ce
   2 Fe2+ [extracellular] <=> 2 Fe2+ [cytosol]
Subsystem: iron reduction and absorption

1. Udp-N-Acetyl-D-Glucosamine:Undecaprenyl-Phosphate N-Acetyl-D-Glucosamine Phosphotransferase, EC 2.7.8.33
   UDP-N-acetylglucosamine + Undecaprenylphosphate <=> Undecaprenyl diphospho N-acetyl-glucosamine + UMP  (cytosol)
Subsystem: enterobacterial common antigen biosynthesis

1. SULFITE-REDUCTASE-FERREDOXIN-RXN, EC 1.8.7.1
   3 H2O + H2S + 6 Oxidized-ferredoxins <=> 6 H+ + Sulfite + 6 Reduced-ferredoxins  (cytosol)
Subsystem: assimilatory sulfate reduction II

1. Farnesyl Diphosphate:Isopentenyl Diphosphate Farnesyl Cistransferase, EC 2.5.1.-
   Isopentenyldiphosphate + Farnesyldiphosphate => trans,trans,cis-Geranylgeranyl diphosphate + PPi + H+  (cytosol)
Subsystem: rubber biosynthesis

1. Udp-N-Acetyl-D-Mannosamine:N-Acetyl-Beta-D-Glucosaminyldiphosphoundecaprenol Beta-1,4-N-Acetylmannosaminyltransferase, EC 2.4.1.187
   Undecaprenyl diphospho N-acetyl-glucosamine + UDP-N-acetyl-D-mannosamine <=> N-Acetyl-beta-D-mannosaminyl-1,4-N-acetyl-D- glucosaminyldiphosphoundecaprenol + UDP  (cytosol)
Subsystem: poly(ribitol phosphate) wall teichoic acid biosynthesis I (B. subtilis)

1. RXN-11126
   2 N5-formyl-N5-hydroxy-L-ornithine + L-Glutamate + L-Lysine + L-Arginine + 2 L-Serine + L-Tyrosine + 2 L-Threonine + L-2,4-Diaminobutyrate <=> ferribactin + 12 H2O  (cytosol)
2. rxn42091_c
   11 ATP + L-Glutamate + L-Lysine + L-Arginine + 2 L-Serine + L-Tyrosine + 2 L-Threonine + L-2,4-Diaminobutyrate + 2 N5-formyl-N5-hydroxy-L-ornithine <=> H2O + 11 PPi + 11 AMP + 22 H+ + ferribactin  (cytosol)
Subsystem: pyoverdine I biosynthesis

1. bifurcating [FeFe] hydrogenase, EC 1.12.1.4
   NAD + 2 H2 + 2 Oxidized-ferredoxins <=> NADH + 3 H+ + 2 Reduced-ferredoxins  (cytosol)
Subsystem: hydrogen production I